Model Exported from COBRA Toolbox (CarolinSchulte/bacteroid-metabolism): genome-scale metabolic model of an organism or community that the file does not name
File bacteroid_Lys_ECM.xml in the GitHub repository CarolinSchulte/bacteroid-metabolism.

The model has 246 reactions, 220 metabolites and 315 genes. Metabolites by compartment: cytosol_0 204, extracellular_0 16.

Subsystems (reactions, genes):
- Central carbon metabolism: 44, 51
- Tryptophan, tyrosine, phenylalanine metabolism: 21, 28
- Glycine, serine, threonine metabolism: 17, 17
- Valine, leucine, isoleucine metabolism: 17, 10
- Sink reactions: 17, 0
- Arginine and proline metabolism: 16, 18
- Transport reactions: 13, 25
- Histidine metabolism: 11, 12
- Other: 11, 16
- Methionine, cysteine, homoserine metabolism: 10, 11
- Lysine metabolism: 9, 11
- Demand reactions: 9, 0
- PHB metabolism: 6, 11
- Oxidative phosphorylation: 5, 36
- Purine metabolism: 5, 4
- Lipid metabolism - saturated fatty acids: 5, 15
- Co-factor metabolism: 4, 4
- Glutamine, glutamate, aspartate, asparagine, arginine, proline metabolism: 4, 5
- Polyphosphate: 4, 3
- GABA metabolism: 3, 6
- Glutathione metabolism: 3, 3
- Glycogen metabolism: 3, 6
- Lipid metabolism - glycerolipids: 2, 6
- Nitrogen fixation: 2, 16
- Lipid metabolism - unsaturated fatty acids: 2, 10
- Alanine metabolism: 1, 1
- myo-inositol catabolism: 1, 6
- Pyrimidine metabolism: 1, 2